One subsystem of iFF708 (Sophlechim/Modelagem-in-silico-de-plataformas-microbianas-em-escala-gen-mica), a genome-scale metabolic model of Saccharomyces cerevisiae S288C: 4 reactions and 4 genes.

1. Glycogen [starch] synthase isoform 1, EC 2.4.1.11
   UDP-glucose_C15H24N2O17P2 => UDP_C9H14N2O12P2 + glycogen_C24H42O21  (cytosol)
   Genes: GSY1

2. Glycogen phosphorylase, EC 2.4.1.1
   phosphate_H3O4P + glycogen_C24H42O21 => D-glucose 1-phosphate_C6H13O9P  (cytosol)
   Genes: GPH1

3. 1,4-alpha-glucan-branching enzyme, EC 2.4.1.18
   phosphate_H3O4P + glycogen_C24H42O21 => D-glucose 1-phosphate_C6H13O9P  (cytosol)
   Genes: GLC3

4. Glycogen [starch] synthase isoform 2, EC 2.4.1.11
   UDP-glucose_C15H24N2O17P2 => UDP_C9H14N2O12P2 + glycogen_C24H42O21  (cytosol)
   Genes: GSY2

Genes: GSY1, GSY2, GPH1, GLC3

Subsystem: Glycogen metabolism